One subsystem of Path2Models BMID000000142705, a genome-scale metabolic model of Bifidobacterium longum subsp. longum F8: 24 reactions and 17 genes.
The model assigns no subsystems; reactions are grouped by the KEGG pathway of their KEGG reaction, so a group may be only a fragment of its pathway. Arrows are two-way because the pipeline did not curate directions.

1. L-serine hydro-lyase (adding homocysteine; L-cystathionine-forming), EC 4.2.1.22
   H2O + L-cystathionine dizwitterion <-> homocysteine zwitterion + L-serine  (intracellular)
   Genes: BIL_13890
   KEGG R01290

2. L-cystathionine L-homocysteine-lyase (deaminating; pyruvate-forming), EC 4.4.1.8
   H2O + L-cystathionine dizwitterion <-> homocysteine zwitterion + NH4(+) + pyruvate  (intracellular)
   Genes: BIL_00790 or BIL_02010 or BIL_05410
   KEGG R01286

3. 5-Methyltetrahydropteroyltri-L-glutamate:L-homocysteine S-methyltransferase, EC 2.1.1.14
   homocysteine zwitterion + 5-methyltetrahydropteroyltri-L-glutamate(4-) <-> tetrahydropteroyltri-L-glutamate(4-) + L-methionine zwitterion  (intracellular)
   Genes: BIL_10220
   KEGG R04405

4. ATP:L-methionine S-adenosyltransferase, EC 2.5.1.6
   H2O + ATP + L-methionine zwitterion <-> diphosphate(3-) + S-adenosyl-L-methionine + phosphate  (intracellular)
   Genes: BIL_01920
   KEGG R00177

5. S-Adenosyl-L-methionine:L-homocysteine S-methyltransferase, EC 2.1.1.-, 2.1.1.10
   H(+) + S-adenosyl-L-homocysteine + L-methionine zwitterion <-> homocysteine zwitterion + S-adenosyl-L-methionine  (intracellular)
   Genes: BIL_10220
   KEGG R00650

6. S-Adenosyl-L-homocysteine hydrolase, EC 3.3.1.1
   S-adenosyl-L-homocysteine + H2O <-> homocysteine zwitterion + adenosine  (intracellular)
   Genes: BIL_13470
   KEGG R00192

7. S-(5-deoxy-D-ribos-5-yl)-L-homocysteine homocysteine-lyase [(4S)-4,5-dihydroxypentan-2,3-dione-forming], EC 4.4.1.21
   homocysteine zwitterion + (S)-4,5-dihydroxypentane-2,3-dione <-> S-(5-deoxy-D-ribos-5-yl)-L-homocysteine zwitterion  (intracellular)
   Genes: BIL_13850
   KEGG R01291

8. S-Adenosyl-L-homocysteine homocysteinylribohydrolase, EC 3.2.2.9
   adenine + S-(5-deoxy-D-ribos-5-yl)-L-homocysteine zwitterion <-> S-adenosyl-L-homocysteine + H2O  (intracellular)
   Genes: BIL_15860
   KEGG R00194

9. O-acetyl-L-homoserine:hydrogen sulfide S-(3-amino-3-carboxypropyl)transferase, EC 2.5.1.49, 4.2.99.10, 4.2.99.8
   O-acetyl-L-homoserine zwitterion + hydrogen sulfide <-> homocysteine zwitterion + acetate  (intracellular)
   Genes: BIL_11610
   KEGG R01287

10. O-acetyl-L-homoserine acetate-lyase (L-homocysteine forming), EC 2.5.1.49
   H(+) + thioredoxin + trioxidosulfanidosulfate(1-) + O-acetyl-L-homoserine zwitterion <-> homocysteine zwitterion + thioredoxin disulfide + acetate + HSO(3)(-)  (intracellular)
   Genes: BIL_11610
   KEGG R02026

11. 5-Methyltetrahydrofolate:L-homocysteine S-methyltransferase, EC 2.1.1.13, 2.1.1.14
   L-methionine zwitterion + (6S)-5,6,7,8-tetrahydrofolate <-> homocysteine zwitterion + 5-methyltetrahydrofolate(2-)  (intracellular)
   Genes: BIL_10220
   KEGG R00946

12. Trimethylaminoacetate:L-homosysteine S-methyltransferase, EC 2.1.1.5
   homocysteine zwitterion + betaine <-> N,N-dimethylglycine zwitterion + L-methionine zwitterion  (intracellular)
   Genes: BIL_10220
   KEGG R02821

13. L-Cystine L-Cysteine-lyase (deaminating), EC 4.4.1.1, 4.4.1.8
   H2O + L-cystine zwitterion <-> NH4(+) + pyruvate + 3-disulfanyl-L-alanine zwitterion  (intracellular)
   Genes: BIL_00790 or BIL_02010 or BIL_05410
   KEGG R02408

14. L-Cysteine hydrogen-sulfide-lyase (deaminating; pyruvate-forming), EC 4.1.99.1, 4.4.1.1, 4.4.1.8
   H2O + L-cysteine zwitterion <-> H(+) + NH4(+) + pyruvate + hydrogen sulfide  (intracellular)
   Genes: BIL_00790 or BIL_02010 or BIL_05410
   KEGG R00782

15. L-Serine hydro-lyase, EC 4.3.1.17
   2-aminoacrylic acid + H2O <-> L-serine  (intracellular)
   Genes: BIL_12460
   KEGG R00590

16. ATP:L-aspartate 4-phosphotransferase, EC 2.7.2.4
   ATP + L-aspartate(1-) <-> 4-phosphonato-L-aspartic acid(2-) + ADP  (intracellular)
   Genes: BIL_17990
   KEGG R00480

17. L-Aspartate-4-semialdehyde:NADP+ oxidoreductase (phosphorylating), EC 1.2.1.11
   H(+) + 4-phosphonato-L-aspartic acid(2-) + NADPH <-> L-aspartate 4-semialdehyde + NADP(+) + phosphate  (intracellular)
   Genes: BIL_17980
   KEGG R02291

18. Methylthioadenosine methylthioribohydrolase, EC 3.2.2.16, 3.2.2.9
   adenine + 5-S-methyl-5-thio-alpha-D-ribofuranose <-> 5'-S-methyl-5'-thioadenosine + H2O  (intracellular)
   Genes: BIL_15860
   KEGG R01401

19. L-cysteate:2-oxoglutarate aminotransferase, EC 2.6.1.1
   2-oxoglutarate + L-cysteate(1-) <-> 3-sulfonatopyruvate(2-) + L-glutamate  (intracellular)
   Genes: BIL_10060
   KEGG R02433

20. 3-sulfino-L-alanine:2-oxoglutarate aminotransferase, EC 2.6.1.-, 2.6.1.1
   2-oxoglutarate + 3-sulfino-L-alanine <-> 3-sulfinyl-pyruvate + L-glutamate  (intracellular)
   Genes: BIL_10060
   KEGG R02619

21. L-Cysteine:2-oxoglutarate aminotransferase, EC 2.6.1.1, 2.6.1.3
   2-oxoglutarate + L-cysteine zwitterion <-> 3-mercaptopyruvate + L-glutamate  (intracellular)
   Genes: BIL_10060
   KEGG R00895

22. L-cysteine:2-oxoglutarate aminotransferase, EC 2.6.1.1
   2-oxoglutarate + L-cysteine zwitterion <-> 3-mercaptopyruvate + glutamate(1-)  (intracellular)
   Genes: BIL_10060
   KEGG R00896

23. 3-Mercaptolactate:NAD+ oxidoreductase, EC 1.1.1.27
   H(+) + NADH(2-) + 3-mercaptopyruvate <-> NAD(+) + 3-Mercaptolactate  (intracellular)
   Genes: BIL_06700 or BIL_09300
   KEGG R03104

24. Succinyl-CoA:L-homoserine O-succinyltransferase, EC 2.3.1.46
   CoA + O-succinyl-L-homoserinate(1-) <-> L-homoserine zwitterion + succinyl-CoA(5-)  (intracellular)
   Genes: BIL_16410
   KEGG R01777

Subsystem: Cysteine and methionine metabolism